One subsystem of 1349.246 (emmamglass/ProbioticsAndWomensHealth), a genome-scale metabolic model of Streptococcus uberis: 4 reactions and 8 genes.
The model file names no subsystems; reactions are grouped by the subsystem or pathway that their identifiers have in BiGG, VMH, KEGG or MetaCyc, so a group may be only a fragment of its pathway.
The model names genes by KEGG entries, such as abut:Ami103574_14870. These are probably homologs, not this organism's own genes.

1. ethylnitronate:oxygen 2-oxidoreductase (nitrite-forming), EC 1.13.12.16
   Ethylnitronate + O2 + H+ + FMNH2 <=> H2O + FMN + Acetaldehyde + Nitrite  (cytosol)
   Genes: abut:Ami103574_14870

2. ammonium-hydroxide:NADP+ oxidoreductase, EC 1.7.1.4
   Nitrite + 3 NADH + 4 H+ => NH4OH + H2O + 3 NAD  (cytosol)
   Genes: ccb:Clocel_3480 or lax:APT61_09265

3. Ammonia:ferredoxin oxidoreductase, EC 1.7.7.1
   2 H2O + NH3 + 6 Oxidizedferredoxin <=> 7 H+ + Nitrite + 6 Reducedferredoxin  (cytosol)

4. ATP:carbamate phosphotransferase, EC 2.7.2.2
   Carbamate + ATP <=> ADP + Carbamoylphosphate  (cytosol)
   Genes: haxi:HAALTHF_04080n or sagr:SAIL_21190 or sub:SUB0735 or sub:SUB0734 or sub:SUB1324

Genes: ccb:Clocel_3480, lax:APT61_09265, abut:Ami103574_14870, haxi:HAALTHF_04080n, sagr:SAIL_21190, sub:SUB0735, sub:SUB0734, sub:SUB1324

Subsystem: Nitrogen metabolism